Butanoate metabolism in an organism or community that the file does not name
Subsystem of BF_LR_Cellulose (itsamit/BovineGut), a genome-scale metabolic model of an organism or community that the file does not name. It holds 12 reactions and 11 genes.
The model file names no subsystems; reactions are grouped by the subsystem or pathway that their identifiers have in BiGG, VMH, KEGG or MetaCyc, so a group may be only a fragment of its pathway.

- ACTN <-> (S)-Acetoin in the c0bf. Acetoin racemase (EC 5.1.2.4), encoded by fig|6666666.1032887.peg.1839 or fig|6666666.1032887.peg.871.
- Acetoacetate + ATP + CoA -> PPi + AMP + H+ + Acetoacetyl-CoA in the c0bf. Acetoacetate:CoA ligase (AMP-forming) (EC 6.2.1.16), encoded by unknown gene and (fig|6666666.1032887.peg.2211 or fig|6666666.1032887.peg.1864 or fig|6666666.1032887.peg.2685 or fig|6666666.1032887.peg.2932 or fig|6666666.1032887.peg.946 or fig|6666666.1032887.peg.417 or fig|6666666.1032887.peg.3897).
- Butyryl-CoA + Phosphate -> Butanoylphosphate in the c0bf. butanoyl-CoA:phosphate butanoyltransferase (EC 2.3.1.19), no gene assigned. Closed in the default model.
- 2-Oxoglutarate + FADH2 -> 2-Hydroxyglutarate + FAD in the c0bf. 2-Hydroxyglutarate:(acceptor) 2-oxidoreductase (EC 1.1.99.2), no gene assigned.
- Acetyl-CoA + 2-Hydroxyglutarate <-> 2-Hydroxyglutaryl-CoA + Acetate in the c0bf. (E)-Glutaconate CoA-transferase (EC 2.8.3.12), no gene assigned.
- Acetate + Butyryl-CoA -> Acetyl-CoA + Butyrate in the c0bf. Butanoyl-CoA:acetate CoA-transferase (EC 2.8.3.8), no gene assigned.
- Acetyl-CoA + 4-Hydroxybutanoate <-> 4-Hydroxybutyryl-CoA + Acetate in the c0bf. acetyl-CoA: 4-hydroxybutanoate CoA transferase (EC 2.8.3.-), no gene assigned.
- Butyrate + ATP -> Butanoylphosphate + ADP in the c0bf. ATP butanoate 1 phosphotransferase (EC 2.7.2.7), encoded by fig|6666666.1032887.peg.2595. Closed in the default model.
- 2-Hydroxyglutaryl-CoA <-> Glutaconyl-1-CoA + H2O in the c0bf. rxn02768 (EC 4.2.1.-, 4.2.1.167), no gene assigned.
- NADPH + H+ + Succinyl-CoA <-> 4-Oxobutanoate + NADP + CoA in the c0bf. succinate-semialdehyde:NADP+ oxidoreductase (CoA-acylating) (EC 1.2.1.76), no gene assigned.
- 4-Hydroxybutanoate + NAD <-> NADH + H+ + 4-Oxobutanoate in the c0bf. 4-Hydroxybutanoate:NAD+ oxidoreductase (EC 1.1.1.61, 1.2.1.16), no gene assigned.
- ACTN <-> (S)-Acetoin in the c0lr. Acetoin racemase (EC 5.1.2.4), encoded by fig|6666666.1104740.peg.890.

Genes: fig|6666666.1032887.peg.1839, fig|6666666.1032887.peg.871, fig|6666666.1032887.peg.2211, fig|6666666.1032887.peg.1864, fig|6666666.1032887.peg.2685, fig|6666666.1032887.peg.2932, fig|6666666.1032887.peg.946, fig|6666666.1032887.peg.417, fig|6666666.1032887.peg.3897, fig|6666666.1032887.peg.2595, fig|6666666.1104740.peg.890